One subsystem of Flavobacterium_sp_A33_bc77_testmultiplegenomes (TheMEMOLab/SalmonMicrobialGenomeAtlas_SMGA), a genome-scale metabolic model of an organism or community that the file does not name: 3 reactions and 5 genes.

1. UTP-Glucose-1-Phosphate Uridylyltransferase
   D-Glucose 1-phosphate + H+ + UTP <-> Diphosphate + UDPglucose  (cytosol)

2. UDPglucose 4-Epimerase, EC 5.1.3.2
   UDPglucose <-> UDP-D-galactose(2-)  (cytosol)
   Genes: Flavobacterium_sp._A33_bc77__testmultiplegenomes.RAST.CDS.3209 or Flavobacterium_sp._A33_bc77__testmultiplegenomes.RAST.CDS.2003 or Flavobacterium_sp._A33_bc77__testmultiplegenomes.RAST.CDS.3206 or Flavobacterium_sp._A33_bc77__testmultiplegenomes.RAST.CDS.3191

3. b-galactosidase, EC 3.2.1.108, 3.2.1.23
   H2O + Lactose -> D-Galactose + D-glucose  (cytosol)
   Genes: Flavobacterium_sp._A33_bc77__testmultiplegenomes.RAST.CDS.1850

Genes: Flavobacterium_sp._A33_bc77__testmultiplegenomes.RAST.CDS.1850, Flavobacterium_sp._A33_bc77__testmultiplegenomes.RAST.CDS.3209, Flavobacterium_sp._A33_bc77__testmultiplegenomes.RAST.CDS.2003, Flavobacterium_sp._A33_bc77__testmultiplegenomes.RAST.CDS.3206, Flavobacterium_sp._A33_bc77__testmultiplegenomes.RAST.CDS.3191

Subsystem: Galactose metabolism